Organism: Bos taurus
Category: Metabolic

## Description
A triglyceride (TG, triacylglycerol, TAG, or triacylglyceride) is an ester derived from glycerol and three fatty acids. Triglycerides are the main constituents of body fat in humans and other animals, as well as vegetable fat. They are also present in the blood to enable the bidirectional transference of adipose fat and blood glucose from the liver, and are a major component of human skin oils (Wikipedia). De novo biosynthesis of triglycerides is also known as the phosphatidic acid pathway, and it is mainly associated with the liver and adipose tissue. All membrane-localized enzymes are coloured dark green in the image. First, dihydroxyacetone phosphate (or glycerone phosphate) from glycolysis is used by the cytosolic enzyme glycerol-3-phosphate dehydrogenase [NAD(+)] to synthesize sn-glycerol 3-phosphate. Second, the mitochondrial outer membrane enzyme glycerol-3-phosphate acyltransferase esterifies an acyl-group to the sn-1 position of sn-glycerol 3-phosphate to form 1-acyl-sn-glycerol 3-phosphate (lysophosphatidic acid or LPA). The next three steps are localized to the endoplasmic reticulum membrane. The enzyme 1-acyl-sn-glycerol-3-phosphate acyltransferase converts LPA into phosphatidic acid (1,2-diacyl-sn-glycerol 3-phosphate) by esterifying an acyl-group to the sn-2 position of the glycerol backbone. Next, magnesium-dependent phosphatidate phosphatase catalyzes the conversion of phosphatidic acid into diacylglycerol. Last, the enzyme diacylglycerol O-acyltransferase synthesizes triacylglycerol from diacylglycerol and a fatty acyl-CoA.

## Proteins
Glycerol-3-phosphate dehydrogenase [NAD(+)], cytoplasmic (GPD1, Q5EA88); Dihydroxyacetone phosphate acyltransferase (GNPAT, A4IF87); Lipin 1 (LPIN1, E1BPE8); Diacylglycerol O-acyltransferase 1 (DGAT1, Q8MK44); 1-acyl-sn-glycerol-3-phosphate acyltransferase alpha (AGPAT1, Q95JH2)

## Metabolites
Coenzyme A; DG(18:1(11Z)/22:5(4Z,7Z,10Z,13Z,16Z)/0:0); Dihydroxyacetone phosphate; Glycerol 3-phosphate; Hydrogen Ion; LPA(18:1(11Z)/0:0); NAD; NADH; Nervonoyl-CoA; Osbondoyl-CoA; PA(18:1(11Z)/22:5(4Z,7Z,10Z,13Z,16Z)); Phosphate; TG(18:1(11Z)/22:5(4Z,7Z,10Z,13Z,16Z)/24:1(15Z)); Water; cis-Vaccenoyl-CoA

## Reactions and transport
1. NADH + Dihydroxyacetone phosphate + Hydrogen Ion => NAD + Glycerol 3-phosphate; catalyst: Glycerol-3-phosphate dehydrogenase [NAD(+)], cytoplasmic (GPD1)
2. Glycerol 3-phosphate + cis-Vaccenoyl-CoA => Coenzyme A + LPA(18:1(11Z)/0:0); catalyst: Dihydroxyacetone phosphate acyltransferase (GNPAT)
3. Transport: LPA(18:1(11Z)/0:0) [Mitochondrial Outer Membrane] => LPA(18:1(11Z)/0:0) [Endoplasmic Reticulum Membrane]
4. Osbondoyl-CoA + LPA(18:1(11Z)/0:0) => Coenzyme A + PA(18:1(11Z)/22:5(4Z,7Z,10Z,13Z,16Z)); catalyst: 1-acyl-sn-glycerol-3-phosphate acyltransferase alpha (AGPAT1)
5. Water + PA(18:1(11Z)/22:5(4Z,7Z,10Z,13Z,16Z)) => DG(18:1(11Z)/22:5(4Z,7Z,10Z,13Z,16Z)/0:0) + Phosphate; catalyst: Lipin 1 (LPIN1)
6. Nervonoyl-CoA + DG(18:1(11Z)/22:5(4Z,7Z,10Z,13Z,16Z)/0:0) => Coenzyme A + TG(18:1(11Z)/22:5(4Z,7Z,10Z,13Z,16Z)/24:1(15Z)); catalyst: Diacylglycerol O-acyltransferase 1 (DGAT1)

## Linked pathways
Glycolysis via Dihydroxyacetone phosphate

Pathway: De Novo Triacylglycerol Biosynthesis TG(18:1(11Z)/22:5(4Z,7Z,10Z,13Z,16Z)/24:1(15Z)) (SMP0075115, PW076131)